One subsystem of M_xanthus_V4_efflux_P_Caulobacter (BondonMickael/M_xanthus-E_coli-Predation), a genome-scale metabolic model of an organism or community that the file does not name: 3 reactions and 5 genes.
The model file names no subsystems; reactions are grouped by the subsystem or pathway that their identifiers have in BiGG, VMH, KEGG or MetaCyc, so a group may be only a fragment of its pathway.

1. aminopeptidase, EC 3.4.13.18
   gly-asp-L + H2O <-> L-Aspartate + Glycine  (cytosol)
   Genes: (MXAN_6714 and MXAN_7084) or MXAN_4963 or MXAN_6822 or MXAN_1160 or MXAN_1160

2. Gly-Phe aminopeptidase, EC 3.4.11.2
   Gly-Phe + H2O <-> Glycine + L-Phenylalanine  (cytosol)
   Genes: (MXAN_6714 and MXAN_7084) or MXAN_4963 or MXAN_6822 or MXAN_1160 or MXAN_1160

3. methionyl aminopeptidase [c]
   gly-glu-L + H2O <-> L-Glutamate + Glycine  (cytosol)
   Genes: (MXAN_6714 and MXAN_7084) or MXAN_4963 or MXAN_6822 or MXAN_1160 or MXAN_1160

Genes: MXAN_6714, MXAN_7084, MXAN_4963, MXAN_6822, MXAN_1160

Subsystem: Amino Acid Metabolism